Streptomycin biosynthesis in Dethiosulfovibrio peptidovorans DSM 11002
Subsystem of Dethiosulfovibrio_0 (cgj-tang/MAMBO_MCMC_run), a genome-scale metabolic model of Dethiosulfovibrio peptidovorans DSM 11002. It holds 5 reactions and 3 genes.
The model file names no subsystems; reactions are grouped by the subsystem or pathway that their identifiers have in BiGG, VMH, KEGG or MetaCyc, so a group may be only a fragment of its pathway.

1. myo-Inositol:NAD+ 2-oxidoreductase, EC 1.1.1.18
   NAD + L-Inositol <-> NADH + H+ + 2-Inosose  (cytosol_0)
   Genes: fig|469381.5.peg.1387

2. dTTP:alpha-D-glucose-1-phosphate thymidylyltransferase, EC 2.7.7.24
   Glucose-1-phosphate + TTP <-> PPi + dTDPglucose  (cytosol_0)
   Genes: fig|469381.5.peg.2151

3. dTDPglucose 4,6-hydro-lyase, EC 4.2.1.46
   dTDPglucose -> H2O + dTDP-4-oxo-6-deoxy-D-glucose  (cytosol_0)
   Genes: fig|469381.5.peg.2152

4. dTDP-4-dehydro-6-deoxy-D-glucose 3,5-epimerase, EC 5.1.3.13
   dTDP-4-oxo-6-deoxy-D-glucose -> dTDP-4-oxo-L-rhamnose  (cytosol_0)
   Genes: unknown gene

5. dTDP-6-deoxy-L-mannose:NADP+ 4-oxidoreductase, EC 1.1.1.133
   NADPH + H+ + dTDP-4-oxo-L-rhamnose -> NADP + dTDP-rhamnose  (cytosol_0)
   Genes: unknown gene